One subsystem of Flavobacterium_sp_S21_bc17_testmultiplegenomes (TheMEMOLab/SalmonMicrobialGenomeAtlas_SMGA), a genome-scale metabolic model of an organism or community that the file does not name: 10 reactions and 8 genes.

- 2-Deoxy-5-hydroxymethylcytidine-5-diphosphate + ATP ⇌ 2-Deoxy-5-hydroxymethylcytidine-5-triphosphate + ADP in the cytosol. ATP:2-deoxy-5-hydroxymethylcytidine-5-diphosphate phosphotransferase, encoded by Flavobacterium_sp._S21_bc17__testmultiplegenomes.RAST.CDS.879.
- dCMP + H2O + H+ → dUMP + Ammonium in the cytosol. dCMP deaminase irreversible, encoded by Flavobacterium_sp._S21_bc17__testmultiplegenomes.RAST.CDS.3390.
- dUMP + H2O → Deoxyuridine + phosphate in the cytosol. 5-Nucleotidase (dUMP) (EC 3.1.3.5, 3.1.3.89), encoded by Flavobacterium_sp._S21_bc17__testmultiplegenomes.RAST.CDS.221 or Flavobacterium_sp._S21_bc17__testmultiplegenomes.RAST.CDS.221 or (Flavobacterium_sp._S21_bc17__testmultiplegenomes.RAST.CDS.2457 or Flavobacterium_sp._S21_bc17__testmultiplegenomes.RAST.CDS.2458) or Flavobacterium_sp._S21_bc17__testmultiplegenomes.RAST.CDS.2830.
- dUTP + H2O → dUMP + H+ + Diphosphate in the cytosol. DUTP Diphosphatase (EC 3.6.1.-, 3.6.1.23, 3.6.1.9), encoded by Flavobacterium_sp._S21_bc17__testmultiplegenomes.RAST.CDS.3659.
- H2O + UMP → phosphate + Uridine in the cytosol. 5-Nucleotidase (UMP) (EC 3.1.3.5), encoded by Flavobacterium_sp._S21_bc17__testmultiplegenomes.RAST.CDS.2830 or (Flavobacterium_sp._S21_bc17__testmultiplegenomes.RAST.CDS.2457 or Flavobacterium_sp._S21_bc17__testmultiplegenomes.RAST.CDS.2458) or Flavobacterium_sp._S21_bc17__testmultiplegenomes.RAST.CDS.221.
- dCMP + H2O → Deoxycytidine + phosphate in the cytosol. 5-Nucleotidase (dCMP) (EC 3.1.3.5, 3.1.3.89), encoded by Flavobacterium_sp._S21_bc17__testmultiplegenomes.RAST.CDS.221 or (Flavobacterium_sp._S21_bc17__testmultiplegenomes.RAST.CDS.2458 or Flavobacterium_sp._S21_bc17__testmultiplegenomes.RAST.CDS.2457) or Flavobacterium_sp._S21_bc17__testmultiplegenomes.RAST.CDS.2830.
- Deoxycytidine + H2O + H+ → Deoxyuridine + Ammonium in the cytosol. Deoxycytidine Deaminase (EC 3.5.4.5), encoded by Flavobacterium_sp._S21_bc17__testmultiplegenomes.RAST.CDS.329.
- CMP + H2O → Cytidine + phosphate in the cytosol. 5-Nucleotidase (CMP) (EC 3.1.3.5, 3.1.3.91), encoded by Flavobacterium_sp._S21_bc17__testmultiplegenomes.RAST.CDS.2830 or (Flavobacterium_sp._S21_bc17__testmultiplegenomes.RAST.CDS.2457 or Flavobacterium_sp._S21_bc17__testmultiplegenomes.RAST.CDS.2458) or Flavobacterium_sp._S21_bc17__testmultiplegenomes.RAST.CDS.221.
- Cytidine + H2O + H+ → Ammonium + Uridine in the cytosol. Cytidine Deaminase (EC 3.5.4.5), encoded by Flavobacterium_sp._S21_bc17__testmultiplegenomes.RAST.CDS.329.
- dTMP + H2O → phosphate + Thymidine in the cytosol. 5-Nucleotidase (dTMP) (EC 3.1.3.35, 3.1.3.5, 3.1.3.89), encoded by Flavobacterium_sp._S21_bc17__testmultiplegenomes.RAST.CDS.2830 or (Flavobacterium_sp._S21_bc17__testmultiplegenomes.RAST.CDS.2458 or Flavobacterium_sp._S21_bc17__testmultiplegenomes.RAST.CDS.2457) or Flavobacterium_sp._S21_bc17__testmultiplegenomes.RAST.CDS.221.

Subsystem: Pyrimidine catabolism